S56_minglc_871_04-11-2021 (andreas-wagner-uzh/community-assembly-2022): Aminobenzoate degradation
Organism: an organism or community that the file does not name
8 reactions.
The model file names no subsystems; reactions are grouped by the subsystem or pathway that their identifiers have in BiGG, VMH, KEGG or MetaCyc, so a group may be only a fragment of its pathway.

- CO2 + Phenol -> 4hbz in the cytosol. 4-Hydroxybenzoate carboxy-lyase, no gene assigned.
- O2 + 2 H+ + Aniline -> NH3 + Catechol in the cytosol. rxn07514, no gene assigned.
- O2 + Tetrahydrobiopterin + (S)-Mandelate <-> H2O + Dihydrobiopterin + (S)-4-Hydroxymandelate in the cytosol. (S)-2-Hydroxy-2-phenylacetate,tetrahydrobiopterin:oxygen, no gene assigned.
- H2O + Terephthalate <-> Benzoate + H2CO3 in the cytosol. rxn07626, no gene assigned.
- O2 + 2 H+ + 4abz -> NH3 + Protocatechuate in the cytosol. rxn03592, no gene assigned.
- H2O + ATP + Phenol -> Phosphate + AMP + Phenylphosphate in the cytosol. Phenylphosphate synthase, no gene assigned.
- NADH + O2 + H+ + 4abz -> H2O + NAD + CO2 + p-Aminophenol in the cytosol. 4-aminobenzoate,NADH:oxygen oxidoreductase (1-hydroxylating,, no gene assigned.
- H2O + p-Aminophenol -> NH3 + 2 H+ + Chinone in the cytosol. rxn04667, no gene assigned.